One subsystem of Path2Models BMID000000140356, a genome-scale metabolic model of Azospirillum lipoferum (strain 4B): 29 reactions and 56 genes.
The model assigns no subsystems; reactions are grouped by the KEGG pathway of their KEGG reaction, so a group may be only a fragment of its pathway. Arrows are two-way because the pipeline did not curate directions.

1. R02601, EC 4.2.1.-, 4.2.1.80
   H2O + 2-Hydroxy-2,4-pentadienoate ⇌ 4-hydroxy-2-oxopentanoate  (intracellular)
   Genes: AZOLI_p50268 or MetaCyc_GJAA_5944_MONOMER or MetaCyc_GJAA_6079_MONOMER

2. 4-hydroxy-2-oxopentanoate pyruvate-lyase (acetaldehyde-forming), EC 4.1.3.39
   pyruvate + acetaldehyde ⇌ 4-hydroxy-2-oxopentanoate  (intracellular)

3. L-Phenylalanine:2-oxoglutarate aminotransferase, EC 2.6.1.1, 2.6.1.24, 2.6.1.42, 2.6.1.5, 2.6.1.57, 2.6.1.58, 2.6.1.60, 2.6.1.7, 2.6.1.9
   2-oxoglutarate + L-phenylalanine ⇌ keto-phenylpyruvate + L-glutamate  (intracellular)
   Genes: AZOLI_p30092 or AZOLI_p10369 or AZOLI_2793 or MetaCyc_GJAA_5671_MONOMER or MetaCyc_GJAA_2272_MONOMER or MetaCyc_GJAA_4606_MONOMER

4. Phenylpyruvate:oxygen oxidoreductase (hydroxylating,decarboxylating), EC 1.13.11.27
   CO(2) + (2-hydroxyphenyl)acetate ⇌ keto-phenylpyruvate + dioxygen  (intracellular)
   Genes: AZOLI_p40392 or MetaCyc_GJAA_5451_MONOMER

5. (2E)-3-(3-hydroxyphenyl)prop-2-enoate,NADH:oxygen oxidoreductase (2-hydroxylating), EC 1.14.13.127
   H(+) + NADH(2-) + 3-coumarate + dioxygen ⇌ 2,3-dihydroxy-trans-cinnamate + H2O + NAD(+)  (intracellular)
   Genes: AZOLI_2571

6. Phenylacetaldehyde:NAD+ oxidoreductase, EC 1.2.1.39, 1.2.1.5
   H2O + phenylacetaldehyde + NAD(+) ⇌ 2 H(+) + NADH(2-) + phenylacetate  (intracellular)
   Genes: AZOLI_p10975 or MetaCyc_GJAA_3807_MONOMER

7. trans-cinnamate,NADH:oxygen oxidoreductase (2,3-hydroxylating), EC 1.14.12.19
   H(+) + NADH(2-) + dioxygen + (2E)-3-phenylprop-2-enoate ⇌ (2E)-3-(cis-5,6-dihydroxycyclohexa-1,3-dien-1-yl)prop-2-enoate + NAD(+)  (intracellular)
   Genes: AZOLI_p11026 or AZOLI_p11027 or AZOLI_p20647

8. 3-(3-hydroxyphenyl)propanoate,NADH:oxygen oxidoreductase (2-hydroxylating), EC 1.14.13.127
   H2O + NAD(+) + 3-(2,3-dihydroxyphenyl)propanoate ⇌ H(+) + NADH(2-) + 3-(3-hydroxyphenyl)propanoate + dioxygen  (intracellular)
   Genes: AZOLI_2571

9. 3-phenylpropanoate,NADH:oxygen oxidoreductase (2,3-hydroxylating), EC 1.14.12.19
   H(+) + NADH(2-) + 3-phenylpropionate + dioxygen ⇌ 3-(cis-5,6-dihydroxycyclohexa-1,3-dienyl)propanoate + NAD(+)  (intracellular)
   Genes: AZOLI_p11026 or AZOLI_p11027 or AZOLI_p20647

10. (S)-3-hydroxyacyl-CoA:NAD+ oxidoreductase, EC 1.1.1.157, 1.1.1.35
   H(+) + NADH(2-) + 3-oxoadipyl-CoA(5-) ⇌ 3-hydroxyadipyl-CoA + NAD(+)  (intracellular)
   Genes: AZOLI_p40260 or AZOLI_p50063 or AZOLI_p50301 or MetaCyc_GJAA_5747_MONOMER or MetaCyc_GJAA_5974_MONOMER or MetaCyc_GJAA_5325_MONOMER or MetaCyc_GJAA_5054_MONOMER or MetaCyc_GJAA_2572_MONOMER

11. (3S)-3-hydroxyacyl-CoA hydro-lyase, EC 4.2.1.17
   H2O + 2,3-didehydroadipoyl-CoA ⇌ 3-hydroxyadipyl-CoA  (intracellular)
   Genes: AZOLI_1115 or AZOLI_3178

12. acetaldehyde:NAD+ oxidoreductase (CoA-acetylating), EC 1.2.1.10
   H(+) + NADH(2-) + acetyl-CoA(4-) ⇌ CoA + acetaldehyde + NAD(+)  (intracellular)
   Genes: AZOLI_p10253 or AZOLI_p20688 or MetaCyc_GJAA_5362_MONOMER or MetaCyc_GJAA_5015_MONOMER

13. L-phenylalanine:NAD+ oxidoreductase (deaminating), EC 1.4.1.20, 1.4.1.9
   H2O + NAD(+) + L-phenylalanine ⇌ H(+) + NADH(2-) + NH4(+) + keto-phenylpyruvate  (intracellular)
   Genes: AZOLI_2793 or AZOLI_p10369 or AZOLI_p30092

14. Phenylethylalcohol:NAD+ oxidoreductase, EC 1.1.1.1, 1.1.1.90
   H(+) + NADH(2-) + phenylacetaldehyde ⇌ 2-phenylethanol + NAD(+)  (intracellular)
   Genes: MetaCyc_GJAA_4867_MONOMER or MetaCyc_GJAA_4208_MONOMER or MetaCyc_GJAA_683_MONOMER

15. D-phenylalanine:acceptor oxidoreductase (deaminating), EC 1.4.99.1
   H2O + D-phenylalanine zwitterion + an oxidized electron acceptor ⇌ NH4(+) + keto-phenylpyruvate + AH2  (intracellular)
   Genes: AZOLI_p50244

16. 2-phenylacetamide amidohydrolase, EC 3.5.1.4
   H(+) + H2O + 2-phenylacetamide ⇌ H(+) + NH4(+) + phenylacetate  (intracellular)
   Genes: AZOLI_p10966 or AZOLI_p10983 or AZOLI_p30194

17. L-Phenylalanine:oxygen oxidoreductase (deaminating), EC 1.4.3.2
   H2O + dioxygen + L-phenylalanine ⇌ NH4(+) + keto-phenylpyruvate + hydrogen peroxide  (intracellular)
   Genes: AZOLI_2793 or AZOLI_p10369 or AZOLI_p30092

18. D-Phenylalanine:2-oxoglutarate aminotransferase, EC 2.6.1.21
   2-oxoglutarate + D-phenylalanine zwitterion ⇌ keto-phenylpyruvate + D-glutamate  (intracellular)
   Genes: AZOLI_p20286

19. L-phenylalanine:pyruvate aminotransferase, EC 2.6.1.58
   pyruvate + L-phenylalanine ⇌ keto-phenylpyruvate + L-alanine zwitterion  (intracellular)
   Genes: AZOLI_2793 or AZOLI_p10369 or AZOLI_p30092

20. phenylpyruvate carboxy-lyase (phenylacetaldehyde-forming), EC 4.1.1.-, 4.1.1.43
   H(+) + keto-phenylpyruvate ⇌ CO(2) + phenylacetaldehyde  (intracellular)

21. L-Phenylalanine:oxygen 2-oxidoreductase (decarboxylating), EC 1.11.1.21, 1.11.1.7
   dioxygen + L-phenylalanine ⇌ CO(2) + 2-phenylacetamide  (intracellular)
   Genes: AZOLI_p30178

22. Aldehyde:NADP+ oxidoreductase, EC 1.2.1.39, 1.2.1.5
   H2O + phenylacetaldehyde + NADP(+) ⇌ H(+) + H(+) + phenylacetate + NADPH  (intracellular)
   Genes: AZOLI_p10975

23. Phenylacetate:CoA ligase, EC 6.2.1.-, 6.2.1.30
   diphosphate(3-) + AMP + phenylacetyl-CoA(4-) ⇌ CoA + ATP + phenylacetate  (intracellular)
   Genes: AZOLI_p10199 or AZOLI_p40257 or MetaCyc_GJAA_5322_MONOMER or MetaCyc_GJAA_3126_MONOMER

24. phenylacetyl-CoA:oxygen oxidoreductase (1,2-epoxidizing), EC 1.14.13.149
   H2O + 2-(1,2-epoxy-1,2-dihydrophenyl)acetyl-CoA + NADP(+) ⇌ H(+) + dioxygen + phenylacetyl-CoA(4-) + NADPH  (intracellular)
   Genes: AZOLI_p40263 or AZOLI_p40264 or AZOLI_p40265 or AZOLI_p40266 or AZOLI_p40267 or MetaCyc_GJAA_5332_MONOMER

25. N-Benzoylglycine amidohydrolase, EC 3.5.1.32
   benzoate + glycine ⇌ N-benzoylglycine + H2O  (intracellular)
   Genes: AZOLI_2825 or AZOLI_p40600 or MetaCyc_GJAA_5641_MONOMER

26. 2-(1,2-epoxy-1,2-dihydrophenyl)acetyl-CoA isomerase, EC 5.3.3.18
   oxepin-CoA ⇌ 2-(1,2-epoxy-1,2-dihydrophenyl)acetyl-CoA  (intracellular)
   Genes: AZOLI_p10677 or AZOLI_p40261 or MetaCyc_GJAA_3548_MONOMER

27. 2-oxepin-2(3H)-ylideneacetyl-CoA hydrolyase, EC 3.7.1.16
   H2O + oxepin-CoA ⇌ 3-oxo-5,6-dehydrosuberyl-CoA semialdehyde  (intracellular)

28. 3-oxo-5,6-dehydrosuberyl-CoA semialdehyde:NADP+ oxidoreductase, EC 1.17.1.7
   H2O + 3-oxo-5,6-dehydrosuberyl-CoA semialdehyde + NADP(+) ⇌ 2 H(+) + 3-oxo-5,6-dehydrosuberyl-CoA + NADPH  (intracellular)

29. R09839
   CoA + 3-oxo-5,6-dehydrosuberyl-CoA ⇌ acetyl-CoA(4-) + 2,3-didehydroadipoyl-CoA  (intracellular)
   Genes: AZOLI_p10677 or AZOLI_p40261

Subsystem: Phenylalanine metabolism